Cardiolipin Biosynthesis CL(8:0/i-16:0/20:0/24:0) (SMP0437965)

Organism: Homo sapiens
Category: Metabolite Pathway / Metabolic

Summary:
Cardiolipin (CL) is an important component of the inner mitochondrial membrane where it constitutes about 20% of the total lipid composition. It is essential for the optimal function of numerous enzymes that are involved in mitochondrial energy metabolism (Wikipedia). Cardiolipin biosynthesis occurs mainly in the mitochondria, but there also exists an alternative synthesis route for CDP-diacylglycerol that takes place in the endoplasmic reticulum. This second route may supplement this pathway. All membrane-localized enzymes are coloured dark green in the image. First, dihydroxyacetone phosphate (or glycerone phosphate) from glycolysis is used by the cytosolic enzyme glycerol-3-phosphate dehydrogenase [NAD(+)] to synthesize sn-glycerol 3-phosphate. Second, the mitochondrial outer membrane enzyme glycerol-3-phosphate acyltransferase esterifies an acyl-group to the sn-1 position of sn-glycerol 3-phosphate to form 1-acyl-sn-glycerol 3-phosphate (lysophosphatidic acid or LPA). Third, the enzyme 1-acyl-sn-glycerol-3-phosphate acyltransferase converts LPA into phosphatidic acid (PA or 1,2-diacyl-sn-glycerol 3-phosphate) by esterifying an acyl-group to the sn-2 position of the glycerol backbone. PA is then transferred to the inner mitochondrial membrane to continue cardiolipin synthesis. Fourth, magnesium-dependent phosphatidate cytidylyltransferase catalyzes the conversion of PA into CDP-diacylglycerol. Fifth, CDP-diacylglycerol--glycerol-3-phosphate 3-phosphatidyltransferase synthesizes phosphatidylglycerophosphate (PGP). Sixth, phosphatidylglycerophosphatase and protein-tyrosine phosphatase dephosphorylates PGP to form phosphatidylglycerol (PG). Last, cardiolipin synthase catalyzes the synthesis of cardiolipin by transferring a phosphatidyl group from a second CDP-diacylglycerol to PG. It requires a divalent metal cation cofactor.

References:
PMID 16678169, PMID 21173190, PMID 22409430, PMID 18238778, PMID 16460752, PMID 24549054, PMID 7772607, PMID 14702039, PMID 17974005